AGORA2 Streptococcus mutans SA38: Lysine metabolism
Organism: Streptococcus mutans SA38
10 reactions and 11 genes.

- N2-Acetyl-L-aminoadipyl-delta-phosphate + Nicotinamide adenine dinucleotide phosphate - reduced -> N2-Acetyl-L-aminoadipate semialdehyde + Nicotinamide adenine dinucleotide phosphate + hydrogenphosphate in the cytosol. Lysine biosynthesis AAA pathway 2/AcetylCoA to Lysine, encoded by SMU103_RS05655 or WP_002265864.1.
- Water + Lysopine + Nicotinamide adenine dinucleotide phosphate <-> proton + L-lysine + Nicotinamide adenine dinucleotide phosphate - reduced + Pyruvate in the cytosol. N2-(D-1-carboxylethyl)-L-lysine:NADP+ oxidoreductase (L-lysine-forming), encoded by SMU103_RS05480 or WP_002263447.1.
- L-Aspartate 4-semialdehyde + Pyruvate <-> 4-hydroxy-tetrahydrodipicolinate + Water + proton in the cytosol. 4-hydroxy-tetrahydrodipicolinate synthase, encoded by 857104.3.723.peg.
- 4-hydroxy-tetrahydrodipicolinate + proton + Nicotinamide adenine dinucleotide - reduced <-> Water + Nicotinamide adenine dinucleotide + 2,3,4,5-Tetrahydrodipicolinate in the cytosol. 4-hydroxy-tetrahydrodipicolinate reductase, encoded by 857104.3.1802.peg.
- L-glutamate + Water + proton + 2,3,4,5-Tetrahydrodipicolinate -> LL-2,6-Diaminoheptanedioate + 2-Oxoglutarate in the cytosol. L,L-diaminopimelate aminotransferase (irreversible), encoded by 857104.3.1747.peg.
- LL-2,6-Diaminoheptanedioate <-> meso-2,6-Diaminoheptanedioate in the cytosol. diaminopimelate epimerase (EC 5.1.1.7), encoded by I6L88_RS05240 [WP_002261952.1].
- 2-Oxoglutarate + N6-Acetyl-LL-2,6-diaminoheptanedioate <-> N Acetyl L 2 amino 6 oxopimelate + L-glutamate in the cytosol. Acetyl-L,L-diaminopimelate aminotransferase (EC 2.6.1.-), encoded by 857104.3.622.peg.
- Nicotinamide adenine dinucleotide + 2,3,4,5-Tetrahydrodipicolinate <-> 2,3-Dihydrodipicolinate + proton + Nicotinamide adenine dinucleotide - reduced in the cytosol. 2,3,4,5-Tetrahydrodipicolinate:NAD+ oxidoreductase, encoded by WP_002262047.1.
- 2,3-Dihydrodipicolinate + proton + Nicotinamide adenine dinucleotide phosphate - reduced -> Nicotinamide adenine dinucleotide phosphate + 2,3,4,5-Tetrahydrodipicolinate in the cytosol. dihydrodipicolinate reductase (NADPH) (EC 1.3.1.26), encoded by WP_002262047.1.
- Water + N6-Acetyl-LL-2,6-diaminoheptanedioate -> LL-2,6-Diaminoheptanedioate + Acetate in the cytosol. N-acetyl-L,L-diaminopimelate deacetylase irreversible, encoded by SMU103_RS06165.